S20_minglc_871_04-11-2021 (andreas-wagner-uzh/community-assembly-2022): Butanoate metabolism
Organism: an organism or community that the file does not name
3 reactions.
The model file names no subsystems; reactions are grouped by the subsystem or pathway that their identifiers have in BiGG, VMH, KEGG or MetaCyc, so a group may be only a fragment of its pathway.

reaction | equation | compartment | EC | gene rule | PMID
rxn02527 | NADH + H+ + btal <-> NAD + n-Butanol | cytosol | - | - | -
rxn02528 | NADPH + H+ + btal <-> NADP + n-Butanol | cytosol | - | - | -
Acetoacetyl-CoA hydrolase | H2O + aacoa -> CoA + acac | cytosol | - | - | -